Pentose phosphate pathway in Saccharomyces cerevisiae S288C
Subsystem of imm904_new (hongzhonglu/Unified_Yeast_GEMs_Database), a genome-scale metabolic model of Saccharomyces cerevisiae S288C. It holds 12 reactions and 17 genes.
The model file names no subsystems; reactions are grouped by the subsystem or pathway that their identifiers have in BiGG, VMH, KEGG or MetaCyc, so a group may be only a fragment of its pathway.

1. glucose 6 phosphate dehydrogenase (G6PDH2)
   D Glucose 6 phosphate + NADP+ => 6 phospho D glucono 1 5 lactone + H + Nicotinamide adenine dinucleotide phosphate reduced  (cytosol)
   Genes: ZWF1 [YNL241C]

2. 6 phosphogluconolactonase (PGL), EC 3.1.1.31
   6 phospho D glucono 1 5 lactone + H2O => 6 Phospho D gluconate + H  (cytosol)
   Genes: SOL1 [YNR034W] or SOL3 [YHR163W] or SOL4 [YGR248W] or SOL2 [YCR073W-A]

3. phosphogluconate dehydrogenase (GND), EC 1.1.1.351, 1.1.1.44
   6 Phospho D gluconate + NADP+ => CO2 + Nicotinamide adenine dinucleotide phosphate reduced + D Ribulose 5 phosphate  (cytosol)
   Genes: GND2 [YGR256W] or GND1 [YHR183W]

4. ribulose 5 phosphate 3 epimerase (RPE), EC 5.1.3.1
   D Ribulose 5 phosphate <=> D Xylulose 5 phosphate  (cytosol)
   Genes: RPE1 [YJL121C]

5. transketolase (TKT1), EC 2.2.1.1
   alpha D Ribose 5 phosphate + D Xylulose 5 phosphate <=> Glyceraldehyde 3 phosphate + Sedoheptulose 7 phosphate  (cytosol)
   Genes: TKL2 [YBR117C] or TKL1 [YPR074C]

6. transaldolase (TALA), EC 2.2.1.2
   Glyceraldehyde 3 phosphate + Sedoheptulose 7 phosphate <=> D Erythrose 4 phosphate + D Fructose 6 phosphate  (cytosol)
   Genes: TAL1 [YLR354C] or NQM1 [YGR043C]

7. Sedoheptulose 1 7 bisphosphate D glyceraldehyde 3 phosphate lyase (FBA3), EC 4.1.2, 4.1.2.13
   Sedoheptulose 1 7 bisphosphate <=> Dihydroxyacetone phosphate + D Erythrose 4 phosphate  (cytosol)
   Genes: FBA1 [YKL060C]

8. transketolase (TKT2), EC 2.2.1.1
   D Erythrose 4 phosphate + D Xylulose 5 phosphate <=> D Fructose 6 phosphate + Glyceraldehyde 3 phosphate  (cytosol)
   Genes: TKL1 [YPR074C] or TKL2 [YBR117C]

9. phosphofructokinase s7p (PFK_3), EC 2.7.1, 2.7.1.11
   ATP + Sedoheptulose 7 phosphate => ADP + H + Sedoheptulose 1 7 bisphosphate  (cytosol)
   Genes: PFK1 [YGR240C] and PFK2 [YMR205C]

10. ribose 5 phosphate isomerase (RPI), EC 5.3.1.6
   alpha D Ribose 5 phosphate <=> D Ribulose 5 phosphate  (cytosol)
   Genes: RKI1 [YOR095C]

11. glucose 6 phosphate dehydrogenase endoplasmic reticulum (G6PDH2er), EC 1.1.1.363, 1.1.1.49
   D Glucose 6 phosphate + NADP+ => 6 phospho D glucono 1 5 lactone + H + Nicotinamide adenine dinucleotide phosphate reduced  (endoplasmic_Reticulum)

12. Glucose 6 phosphate isomerase (G6PI), EC 5.1.3.15, 5.3.1.9
   D Glucose 6 phosphate <=> beta D glucose 6 phosphate  (cytosol)
   Genes: PGI1 [YBR196C]